A KEGG organism pathway
Organism: Lactobacillus delbrueckii subsp. bulgaricus ATCC BAA-365 (Prokaryotes > Bacteria > Bacilli > Lactobacillus)
Projected from a reference pathway through KEGG orthologs, so not all of it need apply to this organism.

Genes
  LBUL_0370: protein translocase subunit secY/sec61 alpha [K03076]
  LBUL_1546: protein translocase subunit secE/sec61 gamma [K03073]
  LBUL_1706: Preprotein translocase subunit SecG [K03075]
  LBUL_1491: protein translocase subunit yajC [K03210]
  LBUL_1387: Preprotein translocase subunit YidC [K03217]
  LBUL_2037: Preprotein translocase subunit YidC [K03217]
  LBUL_0542: protein translocase subunit secA [K03070; EC 7.4.2.8]
  LBUL_1282: signal recognition particle subunit FFH/SRP54 (srp54) [K03106; EC 3.6.5.4]
  LBUL_1285: signal recognition particle-docking protein FtsY [K03110]
  LBUL_1124: Signal peptidase I [K03100; EC 3.4.21.89]
  LBUL_0929: signal peptidase II, Aspartic peptidase, MEROPS family A08 [K03101; EC 3.4.23.36]

Name of this pathway: Protein export - Lactobacillus delbrueckii subsp. bulgaricus ATCC BAA-365
KEGG pathway lbu03060
Class: Genetic Information Processing > Folding, sorting and degradation
